EMBL GEMs Pseudoxanthomonas mexicana CCH9 G4: Glycine and Serine Metabolism
Organism: Pseudoxanthomonas mexicana CCH9 G4
8 reactions and 8 genes.
The model file names no subsystems; reactions are grouped by the subsystem or pathway that their identifiers have in BiGG, VMH, KEGG or MetaCyc, so a group may be only a fragment of its pathway.

1. D-serine dehydrogenase (DSERDHr)
   NADP+ + D-Serine <=> 2-Aminomalonate semialdehyde + H+ + NADPH  (cytosol)
   Genes: WP_062358518.1

2. L-serine dehydrogenase (LSERDHr), EC 1.1.1.276
   NADP+ + L-Serine <=> 2-Aminomalonate semialdehyde + H+ + NADPH  (cytosol)
   Genes: WP_062356986.1 or WP_062358518.1

3. Glycine hydroxymethyltransferase, reversible (GHMT2r), EC 2.1.2.1
   L-Serine + 5,6,7,8-Tetrahydrofolate <=> Glycine + H2O + 5,10-Methylenetetrahydrofolate  (cytosol)
   Genes: WP_062357774.1

4. Glycine C-acetyltransferase (GLYAT), EC 2.3.1.37
   Acetyl-CoA + Glycine <=> L-2-Amino-3-oxobutanoate + CoA  (cytosol)
   Genes: WP_062354807.1

5. Phosphoglycerate dehydrogenase (PGCD), EC 1.1.1.95
   3-Phospho-D-glycerate + NAD+ => 3-Phosphohydroxypyruvate + H+ + NADH  (cytosol)
   Genes: WP_062356055.1

6. Phosphoserine transaminase (PSERT), EC 2.6.1.52
   3-Phosphohydroxypyruvate + L-Glutamate => 2-Oxoglutarate + O-Phospho-L-serine  (cytosol)
   Genes: WP_062358486.1

7. L-serine deaminase (SERD_L), EC 4.3.1.19
   L-Serine => Ammonium + Pyruvate  (cytosol)
   Genes: WP_062353971.1

8. L-threonine dehydrogenase (THRD), EC 1.1.1.103
   NAD+ + L-Threonine => L-2-Amino-3-oxobutanoate + H+ + NADH  (cytosol)
   Genes: WP_062354788.1